Vitamin B6 metabolism in Fusarium graminearum
Subsystem of Fusarium_graminearum_carvefungi (JorgeAEP/JorgeEspejel_MasterThesis), a genome-scale metabolic model of Fusarium graminearum. It holds 9 reactions and 6 genes.
The model file names no subsystems; reactions are grouped by the subsystem or pathway that their identifiers have in BiGG, VMH, KEGG or MetaCyc, so a group may be only a fragment of its pathway.

1. Pyridoxine:NADP+ 4-oxidoreductase (1.1.1.65) (UF00259_C)
   NADP(3-) + pyridoxine -> H+ + NADPH(4-) + pyridoxal  (cytosol)
   Genes: FGSG_00427 or FGSG_06869
   KEGG R01708

2. ATP:pyridoxal 5'-phosphotransferase (2.7.1.35) (UF01333_C)
   ATP(4-) + pyridoxal -> ADP(3-) + H+ + pyridoxal 5'-phosphate(2-)  (cytosol)
   Genes: FGSG_01053
   KEGG R00174

3. D-ribulose 5-phosphate.D-glyceraldehyde 3-phosphate pyridoxal 5'-phosphate-lyase (4.3.3.6) (UF02142_C)
   D-glyceraldehyde 3-phosphate(2-) + L-glutamine zwitterion + aldehydo-D-ribose 5-phosphate(2-) <-> L-glutamate + 3 H2O + H+ + phosphate + pyridoxal 5'-phosphate(2-)  (cytosol)
   Genes: XP_011323518.1
   KEGG R07456

4. pyridoxine:oxygen oxidoreductase (deaminating) (1.1.3.12|1.4.3.5) (UF00285_C)
   dioxygen + pyridoxine -> hydrogen peroxide + pyridoxal  (cytosol)
   Genes: FGSG_05308 or XP_011328069.1
   KEGG R01711

5. Pyridoxamine:oxygen oxidoreductase (deaminating) (1.4.3.5) (UF00754_C)
   pyridoxaminium(1+) + H2O + dioxygen -> pyridoxal + ammonium + hydrogen peroxide  (cytosol)
   Genes: FGSG_05308 or XP_011328069.1
   KEGG R01710

6. ATP:pyridoxal 5'-phosphotransferase (2.7.1.35) (UF01332_C)
   ATP(4-) + pyridoxaminium(1+) -> ADP(3-) + H+ + pyridoxamine 5'-phosphate(1-)  (cytosol)
   Genes: FGSG_01053
   KEGG R02493

7. Pyridoxamine-5'-phosphate:oxygen oxidoreductase (deaminating) (1.4.3.5) (UF00756_C)
   H2O + dioxygen + pyridoxamine 5'-phosphate(1-) -> hydrogen peroxide + ammonium + pyridoxal 5'-phosphate(2-)  (cytosol)
   Genes: FGSG_05308 or XP_011328069.1
   KEGG R00277

8. ATP:pyridoxine 5'-phosphotransferase (2.7.1.35) (UF01334_C)
   ATP(4-) + pyridoxine -> ADP(3-) + H+ + pyridoxine 5'-phosphate(2-)  (cytosol)
   Genes: FGSG_01053
   KEGG R01909

9. Pyridoxine 5-phosphate:oxygen oxidoreductase (1.4.3.5) (UF00755_C)
   dioxygen + pyridoxine 5'-phosphate(2-) -> hydrogen peroxide + pyridoxal 5'-phosphate(2-)  (cytosol)
   Genes: FGSG_05308 or XP_011328069.1
   KEGG R00278